NAD metabolism in Enterococcus faecalis TX0012
Subsystem of AGORA2 Enterococcus faecalis TX0012, a genome-scale metabolic model of Enterococcus faecalis TX0012, version 2.01. It holds 16 reactions and 18 genes.

1. Aldehyde:Oxygen Oxidoreductase (HMR_7677), EC 1.2.3.1
   1-methylnicotinamide + H2O + O2 => N1-Methyl-4-Pyridone-5-Carboxamide + Hydrogen peroxide + H+  (cytosol)
   Genes: WP_002408216.1

2. Aldehyde:Oxygen Oxidoreductase (HMR_7678), EC 1.2.3.1
   1-methylnicotinamide + H2O + O2 => N1-Methyl-2-Pyridone-5-Carboxamide + Hydrogen peroxide + H+  (cytosol)
   Genes: WP_002408216.1

3. NAD Kinase (NADK), EC 2.7.1.23
   ATP + NAD+ => ADP + H+ + NADP+  (cytosol)
   Genes: HMPREF9499_RS11335

4. NAD kinase (dTTP) (NADK2), EC 2.7.1.23
   dTTP + NAD+ => dTDP + H+ + NADP+  (cytosol)
   Genes: HMPREF9499_RS11335

5. nicotinamide-nucleotide adenylyltransferase (NMNAT), EC 2.7.7.1, 2.7.7.18
   ATP + H+ + NMN => NAD+ + Diphosphate  (cytosol)
   Genes: HMPREF9499_RS03640

6. NMN phosphatase (NMNPH), EC 3.1.3.2
   ADP + H+ + NMN => ATP + N-Ribosylnicotinamide  (cytosol)
   Genes: HMPREF9499_RS09945

7. Purine-Nucleoside Phosphorylase (PNP), EC 2.4.2.-, 2.4.2.1
   phosphate + N-Ribosylnicotinamide <=> H+ + Nicotinamide + alpha-D-Ribose 1-phosphate  (cytosol)
   Genes: (HMPREF9499_RS06410 or HMPREF9499_RS06405) or HMPREF9499_RS06405 or (WP_002408239.1 or WP_002356180.1)

8. nicotinamidase (NNAM), EC 3.5.1.19
   H2O + Nicotinamide => Nicotinate + Ammonium  (cytosol)
   Genes: HMPREF9499_RS07800

9. NAPRTase (NAPRT), EC 2.4.2.11
   H+ + Nicotinate + 5-Phospho-alpha-D-ribose 1-diphosphate => Nicotinate D-ribonucleotide + Diphosphate  (cytosol)
   Genes: HMPREF9499_RS11540 or WP_002356538.1

10. Nicotinate-Nucleotide Adenylyltransferase (NNATr), EC 2.7.7.1, 2.7.7.18
   ATP + H+ + Nicotinate D-ribonucleotide => Deamino-NAD+ + Diphosphate  (cytosol)
   Genes: 749496.3.87_4.peg

11. NAD synthase (nh3) (NADS1), EC 6.3.1.5, 6.3.5.1
   ATP + Deamino-NAD+ + Ammonium => AMP + H+ + NAD+ + Diphosphate  (cytosol)
   Genes: 749496.3.1623.peg

12. NAD Synthase (Glutamine-Hydrolysing) (NADS2), EC 6.3.5.1
   ATP + Deamino-NAD+ + L-glutamine + H2O => AMP + L-glutamate + H+ + NAD+ + Diphosphate  (cytosol)
   Genes: WP_002408882.1

13. Nicotinate-nucleotide dimethylbenzimidazole phosphoribosyltransferase (NNDMBRT), EC 2.4.2.21
   5,6-Dimethylbenzimidazole + Nicotinate D-ribonucleotide => N1-(5-Phospho-alpha-D-ribosyl)-5,6-dimethylbenzimidazole + H+ + Nicotinate  (cytosol)

14. nucleotide phosphatase (NP1_r), EC 2.4.2.1
   H+ + Nicotinate + alpha-D-Ribose 1-phosphate <=> Nicotinate D-ribonucleoside + phosphate  (cytosol)
   Genes: (HMPREF9499_RS06405 or HMPREF9499_RS06410) or (WP_002408239.1 or WP_002356180.1)

15. Nicotinate D-Ribonucleotide Phosphohydrolase (NT5C), EC 3.1.3.-, 3.1.3.5
   H2O + Nicotinate D-ribonucleotide => Nicotinate D-ribonucleoside + phosphate  (cytosol)
   Genes: WP_002386325.1 or HMPREF9499_RS05825

16. NADH peroxidase (NPR)
   Hydrogen peroxide + H+ + NADH => 2 H2O + NAD+  (cytosol)
   Genes: (WP_025188391.1 or HMPREF9499_RS15480) or (HMPREF9499_RS15480 or WP_025188391.1)

Genes: WP_002408216.1, HMPREF9499_RS11335, 749496.3.1623.peg, WP_002408882.1, HMPREF9499_RS11540, WP_002356538.1, HMPREF9499_RS03640, HMPREF9499_RS09945, HMPREF9499_RS07800, 749496.3.87_4.peg, HMPREF9499_RS06405, HMPREF9499_RS06410, WP_002408239.1, WP_002356180.1, WP_025188391.1, HMPREF9499_RS15480, WP_002386325.1, HMPREF9499_RS05825